Result_Y_pestis_iPC815 (ankueken/SCC): Purine and Pyrimidine Biosynthesis
Organism: an organism or community that the file does not name
33 reactions and 22 genes.

1. CTP synthase (glutamine), EC 6.3.4.2
   UTP + ATP + L-Glutamine + H2O → Phosphate + ADP + CTP + L-Glutamate + 2 H+  (cytosol)
   Genes: YPO3377

2. aspartate carbamoyltransferase, EC 2.1.3.2
   L-Aspartate + Carbamoyl phosphate → Phosphate + N-Carbamoyl-L-aspartate + H+  (cytosol)
   Genes: YPO3589 and YPO3588

3. dihydroorotase, EC 3.5.2.3
   N-Carbamoyl-L-aspartate + H+ → (S)-Dihydroorotate + H2O  (cytosol)
   Genes: YPO1587

4. dihydroorotase, EC 3.5.2.3
   (S)-Dihydroorotate + H2O → N-Carbamoyl-L-aspartate + H+  (cytosol)
   Genes: YPO1587

5. dihydroorotic acid (menaquinone-8)
   Menaquinone 8 + (S)-Dihydroorotate → Orotate + Menaquinol 8  (cytosol)
   Genes: YPO1415

6. orotate phosphoribosyltransferase, EC 2.4.2.10
   Orotate + 5-Phospho-alpha-D-ribose 1-diphosphate → Diphosphate + Orotidine 5-phosphate  (cytosol)
   Genes: YPO0045

7. orotate phosphoribosyltransferase, EC 2.4.2.10
   Diphosphate + Orotidine 5-phosphate → Orotate + 5-Phospho-alpha-D-ribose 1-diphosphate  (cytosol)
   Genes: YPO0045

8. glutamine phosphoribosyldiphosphate amidotransferase, EC 2.4.2.14
   5-Phospho-alpha-D-ribose 1-diphosphate + L-Glutamine + H2O → Diphosphate + 5-Phospho-beta-D-ribosylamine + L-Glutamate  (cytosol)
   Genes: YPO2772

9. phosphoribosylglycinamide synthase, EC 6.3.4.13
   Glycine + ATP + 5-Phospho-beta-D-ribosylamine → Phosphate + ADP + N1-(5-Phospho-D-ribosyl)glycinamide + H+  (cytosol)
   Genes: YPO3729

10. phosphoribosylglycinamide formyltransferase, EC 2.1.2.2
   10-Formyltetrahydrofolate + N1-(5-Phospho-D-ribosyl)glycinamide → 5;6;7;8-Tetrahydrofolate + N2-Formyl-N1-(5-phospho-D-ribosyl)glycinamide + H+  (cytosol)
   Genes: YPO2829

11. phosphoribosylglycinamide formyltransferase, EC 2.1.2.2
   5;6;7;8-Tetrahydrofolate + N2-Formyl-N1-(5-phospho-D-ribosyl)glycinamide + H+ → 10-Formyltetrahydrofolate + N1-(5-Phospho-D-ribosyl)glycinamide  (cytosol)
   Genes: YPO2829

12. phosphoribosylaminoimidazolecarboxamide formyltransferase, EC 2.1.2.3
   5-Amino-1-(5-Phospho-D-ribosyl)imidazole-4-carboxamide + 10-Formyltetrahydrofolate → 5-Formamido-1-(5-phospho-D-ribosyl)imidazole-4-carboxamide + 5;6;7;8-Tetrahydrofolate  (cytosol)
   Genes: YPO3728

13. IMP cyclohydrolase, EC 2.1.2.3, 3.5.4.10
   5-Formamido-1-(5-phospho-D-ribosyl)imidazole-4-carboxamide → IMP + H2O  (cytosol)
   Genes: YPO3728

14. IMP cyclohydrolase, EC 2.1.2.3, 3.5.4.10
   IMP + H2O → 5-Formamido-1-(5-phospho-D-ribosyl)imidazole-4-carboxamide  (cytosol)
   Genes: YPO3728

15. phosphoribosylaminoimidazolecarboxamide formyltransferase, EC 2.1.2.3
   5-Formamido-1-(5-phospho-D-ribosyl)imidazole-4-carboxamide + 5;6;7;8-Tetrahydrofolate → 5-Amino-1-(5-Phospho-D-ribosyl)imidazole-4-carboxamide + 10-Formyltetrahydrofolate  (cytosol)
   Genes: YPO3728

16. adenylosuccinate lyase, EC 4.3.2.2
   Fumarate + 5-Amino-1-(5-Phospho-D-ribosyl)imidazole-4-carboxamide → (S)-2-[5-Amino-1-(5-phospho-D-ribosyl)imidazole-4-carboxamido]succinate  (cytosol)
   Genes: YPO1636

17. adenylosuccinate lyase, EC 4.3.2.2
   (S)-2-[5-Amino-1-(5-phospho-D-ribosyl)imidazole-4-carboxamido]succinate → Fumarate + 5-Amino-1-(5-Phospho-D-ribosyl)imidazole-4-carboxamide  (cytosol)
   Genes: YPO1636

18. adenylsuccinate lyase, EC 4.3.2.2
   AMP + Fumarate → N6-(1;2-Dicarboxyethyl)-AMP  (cytosol)
   Genes: YPO1636

19. adenylsuccinate lyase, EC 4.3.2.2
   N6-(1;2-Dicarboxyethyl)-AMP → AMP + Fumarate  (cytosol)
   Genes: YPO1636

20. IMP dehydrogenase, EC 1.1.1.205
   IMP + NAD+ + H2O → NADH + Xanthosine 5-phosphate + H+  (cytosol)
   Genes: YPO2871

21. GMP synthase, EC 6.3.5.2
   ATP + Xanthosine 5-phosphate + L-Glutamine + H2O → GMP + Diphosphate + AMP + L-Glutamate + 2 H+  (cytosol)
   Genes: YPO2870

22. GMP reductase, EC 1.7.1.7
   GMP + NADPH + 2 H+ → Ammonium + NADP+ + IMP  (cytosol)
   Genes: YPO3428

23. adenylosuccinate synthase, EC 6.3.4.4
   GTP + L-Aspartate + IMP → Phosphate + GDP + N6-(1;2-Dicarboxyethyl)-AMP + 2 H+  (cytosol)
   Genes: YPO0378

24. GAR transformylase-T, EC 2.1.2, 2.1.2.-
   ATP + Formate + N1-(5-Phospho-D-ribosyl)glycinamide → Phosphate + ADP + N2-Formyl-N1-(5-phospho-D-ribosyl)glycinamide + H+  (cytosol)
   Genes: YPO1775

25. phosphoribosylformylglycinamidine synthase, EC 6.3.5.3
   ATP + L-Glutamine + H2O + N2-Formyl-N1-(5-phospho-D-ribosyl)glycinamide → Phosphate + 2-(Formamido)-N1-(5-phospho-D-ribosyl)acetamidine + ADP + L-Glutamate + H+  (cytosol)
   Genes: YPO2921

26. phosphoribosylaminoimidazole synthase, EC 6.3.3.1
   2-(Formamido)-N1-(5-phospho-D-ribosyl)acetamidine + ATP → Phosphate + 5-amino-1-(5-phospho-D-ribosyl)imidazole + ADP + 2 H+  (cytosol)
   Genes: YPO2828

27. phosphoribosylaminoimidazole carboxylase, EC 6.3.4.18
   Bicarbonate + 5-amino-1-(5-phospho-D-ribosyl)imidazole + ATP → Phosphate + ADP + 5-phosphoribosyl-5-carboxyaminoimidazole + H+  (cytosol)
   Genes: YPO3077

28. phosphoribosylaminoimidazole carboxylase (mutase rxn), EC 5.4.99.18
   5-phosphoribosyl-5-carboxyaminoimidazole → 5-amino-1-(5-phospho-D-ribosyl)imidazole-4-carboxylate  (cytosol)
   Genes: YPO3076

29. phosphoribosylaminoimidazole carboxylase (mutase rxn), EC 5.4.99.18
   5-amino-1-(5-phospho-D-ribosyl)imidazole-4-carboxylate → 5-phosphoribosyl-5-carboxyaminoimidazole  (cytosol)
   Genes: YPO3076

30. phosphoribosylaminoimidazolesuccinocarboxamide synthase
   L-Aspartate + ATP + 5-amino-1-(5-phospho-D-ribosyl)imidazole-4-carboxylate → Phosphate + ADP + (S)-2-[5-Amino-1-(5-phospho-D-ribosyl)imidazole-4-carboxamido]succinate + H+  (cytosol)
   Genes: YPO3059

31. phosphoribosylglycinamide synthase, EC 6.3.4.13
   Phosphate + ADP + N1-(5-Phospho-D-ribosyl)glycinamide + H+ → Glycine + ATP + 5-Phospho-beta-D-ribosylamine  (cytosol)
   Genes: YPO3729

32. orotidine-5-phosphate decarboxylase, EC 4.1.1.23
   Orotidine 5-phosphate + H+ → UMP + CO2  (cytosol)
   Genes: YPO2227

33. dihydoorotic acid dehydrogenase (quinone8)
   Ubiquinone-8 + (S)-Dihydroorotate → Ubiquinol-8 + Orotate  (cytosol)
   Genes: YPO1415

Genes: YPO2772, YPO1587, YPO0045, YPO2828, YPO1415, YPO2829, YPO3377, YPO3728, YPO2871, YPO3589, YPO3588, YPO3428, YPO0378, YPO2921, YPO2870, YPO3077, YPO3076, YPO1775, YPO1636, YPO3059, YPO2227, YPO3729